Bradyrhizobium_japonicum_USDA_110_SEED_model (yw595/SEED): Pyruvate metabolism I: anaplerotic reactions, PEP
Organism: Bradyrhizobium diazoefficiens USDA 110
7 reactions and 9 genes.

1. (R)-Malate:NAD+ oxidoreductase (decarboxylating), EC 1.1.1.83
   NAD + D-Malate -> NADH + CO2 + Pyruvate  (cytosol)
   Genes: (peg.2916) or (peg.6570)

2. ATP:pyruvate,orthophosphate phosphotransferase, EC 2.7.9.1
   ATP + Phosphate + Pyruvate + H+ <-> PPi + AMP + Phosphoenolpyruvate  (cytosol)
   Genes: peg.2538

3. ATP:pyruvate O2-phosphotransferase, EC 2.7.1.40
   ATP + Pyruvate <-> ADP + Phosphoenolpyruvate  (cytosol)
   Genes: peg.7138

4. ATP:pyruvate,water phosphotransferase, EC 2.7.9.2
   H2O + ATP + Pyruvate -> Phosphate + AMP + Phosphoenolpyruvate + H+  (cytosol)
   Genes: peg.4655

5. (S)-Malate:NADP+ oxidoreductase(oxaloacetate-decarboxylating), EC 1.1.1.39
   NAD + L-Malate -> NADH + CO2 + Pyruvate  (cytosol)
   Genes: (peg.4145) or (peg.6469)

6. (S)-Malate:NADP+ oxidoreductase(oxaloacetate-decarboxylating), EC 1.1.1.39
   NADP + L-Malate -> NADPH + CO2 + Pyruvate  (cytosol)
   Genes: peg.3726

7. ATP:oxaloacetate carboxy-lyase (transphosphorylating), EC 4.1.1.49
   ATP + Oxaloacetate + H+ -> ADP + CO2 + Phosphoenolpyruvate  (cytosol)
   Genes: peg.8141